1496.3080.PATRIC.KEGGprot.bhi (csbl/cdifficile_diet_interactions): Arginine and proline metabolism
Organism: an organism or community that the file does not name
24 reactions and 47 genes.
The model file names no subsystems; reactions are grouped by the subsystem or pathway that their identifiers have in BiGG, VMH, KEGG or MetaCyc, so a group may be only a fragment of its pathway.
Gene identifiers with a prefix, such as rle:pRL100433, appear to be sequence matches in KEGG and can belong to other species.

1. Urea-1-carboxylate amidohydrolase (rxn00002_c), EC 3.5.1.54
   Allophanate + H2O + 3 H+ => 2 CO2 + 2 NH3  (cytosol)
   Genes: rle:pRL100433 or ndp:E2C04_14660

2. Agmatinase (rxn33452_c), EC 3.5.3.11
   Agmatine + H2O => Urea + Putrescine  (cytosol)
   Genes: cdf:CD630_08910

3. Acetyl-Coa:Putrescine N-Acetyltransferase (rxn00855_c), EC 2.3.1.57
   Acetyl-CoA + Putrescine => N-Acetylputrescine + CoA + H+  (cytosol)
   Genes: cad:Curi_c28520 or erd:G7062_03840 or cdf:CD630_12120 or fno:Fnod_1206 or bmyc:DJ92_5606

4. 4-Guanidinobutanamide amidohydrolase (rxn38142_c), EC 3.5.1.4
   4-Guanidinobutanamide + H2O => 4-Guanidinobutanoate + NH3  (cytosol)
   Genes: fbt:D770_25305 or vei:Veis_0353 or lagg:B0E33_10030

5. L-erythro-4-Hydroxyglutamate:2-oxoglutarate aminotransferase (rxn32253_c), EC 2.6.1.1, 2.6.1.23
   (2S,4R)-2-amino-4-hydroxypentanedioate + 2-Oxoglutarate <=> (2R)-2-hydroxy-4-oxopentanedioate + L-Glutamate  (cytosol)
   Genes: cdf:CD630_13390 or cdf:CD630_01070 or pdc:CDIF630_03092

6. Amino-Acid N-Acetyltransferase (rxn33610_c), EC 2.3.1.1
   Acetyl-CoA + L-Glutamate => N-Acetyl-L-glutamate + CoA + H+  (cytosol)
   Genes: mfz:AOB57_009545 or psyt:DSAG12_03930 or dsy:DSY1415 or cdf:CD630_20330

7. 2-N-acetyl-L-ornithine:L-glutamate N-acetyltransferase (rxn38121_c), EC 2.3.1.35
   L-Glutamate + N-Acetylornithine <=> Ornithine + N-Acetyl-L-glutamate  (cytosol)
   Genes: cdf:CD630_20330

8. Carbamoyl-phosphate:L-ornithine carbamoyltransferase (rxn28051_c), EC 2.1.3.3
   Ornithine + Carbamoylphosphate => Citrulline + Phosphate + H+  (cytosol)
   Genes: cdf:CD630_20300 or csci:HDCHBGLK_00892

9. N-acetyl-L-citrulline amidohydrolase (rxn28377_c), EC 3.5.1.16
   N-Acetyl-L-citrulline + H2O <=> Acetate + Citrulline  (cytosol)
   Genes: cdc:CD196_0319

10. 2-N-acetyl-L-ornithine amidohydrolase (rxn30596_c), EC 3.5.1.14, 3.5.1.16
   N-Acetylornithine + H2O <=> Acetate + Ornithine  (cytosol)
   Genes: cdc:CD196_0319

11. Ornithine Decarboxylase (rxn31977_c), EC 4.1.1.17
   Ornithine + H+ => CO2 + Putrescine  (cytosol)
   Genes: nsh:GXM_10276

12. L-Ornithine Ammonia-Lyase (Cyclizing; L-Proline-Forming) (rxn00471_c), EC 4.3.1.12
   Ornithine => L-Proline + NH3  (cytosol)
   Genes: cdf:CD630_05440

13. Proline Racemase (rxn00933_c), EC 5.1.1.4
   L-Proline => D-Proline  (cytosol)
   Genes: apra:G3A50_21160 or cdf:CD630_32370

14. 5-Aminopentanoate:lipoate oxidoreductase (cyclizing) (rxn15368_c), EC 1.21.4.1
   (R)-Lipoic acid + 5-Aminopentanoate <=> Dihydrolipoate + D-Proline  (cytosol)
   Genes: deu:DBW_0111 or cdf:CD630_32440 or cdf:CD630_04420 or aft:BBF96_15365 or ccha:ELD05_12230 or btp:D805_1400 or cdf:CD630_32410 or toc:Toce_1683 or toc:Toce_1679

15. 1-pyrroline-5-carboxylate reductase (rxn38909_c), EC 1.5.1.2
   NADP + L-Proline <=> 1-Pyrroline-5-carboxylate + NADPH + 2 H+  (cytosol)
   Genes: cdf:CD630_32810 or cdf:CD630_14950 or fpla:A4U99_07255 or tphg:FUT81_06700

16. 1-pyrroline-5-carboxylate reductase (rxn38910_c), EC 1.5.1.2
   NAD + L-Proline <=> NADH + 2 H+ + 1-Pyrroline-5-carboxylate  (cytosol)
   Genes: cdf:CD630_32810 or cdf:CD630_14950 or fpla:A4U99_07255 or tphg:FUT81_06700

17. N4-Acetylaminobutanal:NAD+ oxidoreductase (rxn33696_c), EC 1.2.1.3
   N4-Acetylaminobutanal + H2O + NAD <=> 4-Acetamidobutanoate + NADH + 2 H+  (cytosol)
   Genes: cdf:CD630_22060

18. 4-Aminobutyraldehyde:NAD+ oxidoreductase (rxn33132_c), EC 1.2.1.3
   4-Aminobutanal + H2O + NADP <=> NADPH + 2 H+ + GABA  (cytosol)
   Genes: cdf:CD630_22060

19. Atp:L-Arginine Nomega-Phosphotransferase (rxn00396_c), EC 2.7.3.3
   L-Arginine + ATP <=> Phosphoarginine + ADP + H+  (cytosol)
   Genes: nsa:Nitsa_0767

20. rxn05124 (rxn05124_c), EC 1.4.3.-, 1.4.3.M3
   gamma-L-Glutamylputrescine + H2O + O2 => gamma-glutamyl-gamma-butyraldehyde + NH3 + H2O2  (cytosol)
   Genes: bcoh:BC6307_06830 or btt:HD73_0482

21. AGMATINE-DEIMINASE-RXN (rxn30602_c), EC 3.5.3.12
   H2O + Agmatine => N-Carbamoylputrescine + NH3  (cytosol)
   Genes: hhy:Halhy_4423

22. Creatinine amidohydrolase (rxn01374_c), EC 3.5.2.10
   Creatinine + H2O <=> Creatine  (cytosol)
   Genes: crs:FQB35_12790

23. Creatinine iminohydrolase (rxn02090_c), EC 3.5.4.1, 3.5.4.21
   H2O + H+ + Creatinine <=> N-Methylhydantoin + NH3  (cytosol)
   Genes: loki:Lokiarch_40350

24. N-Methylimidazolidine-2,4-dione amidohydrolase (ATP-hydrolysing) (rxn02281_c), EC 3.5.2.14
   N-Methylhydantoin + 2 H2O + ATP => N-Carbamoylsarcosine + ADP + Phosphate + 2 H+  (cytosol)
   Genes: rhu:A3Q40_03845 or emu:EMQU_0249